Metabolic pathways - Clostridium estertheticum (part 1 of 7)
KEGG pathway ceu01100
Organism: Clostridium estertheticum (Prokaryotes > Bacteria > Clostridia > Clostridium)
Derived from the reference map by orthology, which does not show that the pathway is active here.
Class: Pathway map

## Fatty acid biosynthesis, elongation (module M00083, complete in this genome)
Step 1: Acetyl-[acyl-carrier protein] + Malonyl-[acyl-carrier protein] <=> Acetoacetyl-[acp]. Acetyl-[acyl-carrier protein] + Malonyl-[acyl-carrier protein] <=> Acetoacetyl-[acp] + CO2 + Acyl-carrier protein (R04355, EC 2.3.1.179). Catalysed by 3-oxoacyl-[acyl-carrier-protein] synthase II: A7L45_21640.
Step 2: Acetoacetyl-[acp] <=> (3R)-3-Hydroxybutanoyl-[acyl-carrier protein]. (3R)-3-Hydroxybutanoyl-[acyl-carrier protein] + NADP+ <=> Acetoacetyl-[acp] + NADPH + H+ (R04533, EC 1.1.1.100). Catalysed by 3-oxoacyl-[acyl-carrier protein] reductase: A7L45_05375, A7L45_21645.
Step 3: (3R)-3-Hydroxybutanoyl-[acyl-carrier protein] <=> But-2-enoyl-[acyl-carrier protein]. (3R)-3-Hydroxybutanoyl-[acyl-carrier protein] <=> But-2-enoyl-[acyl-carrier protein] + H2O (R04428, EC 4.2.1.59). Catalysed by 3-hydroxyacyl-[acyl-carrier-protein] dehydratase: A7L45_21630.
Step 4: But-2-enoyl-[acyl-carrier protein] <=> Butyryl-[acp]. Butyryl-[acp] + NAD+ <=> But-2-enoyl-[acyl-carrier protein] + NADH + H+ (R04429, EC 1.3.1.9). Catalysed by enoyl-[acyl-carrier protein] reductase II: A7L45_10995, A7L45_21655.
Step 5: Butyryl-[acp] + Malonyl-[acyl-carrier protein] <=> 3-Oxohexanoyl-[acp]. Butyryl-[acp] + Malonyl-[acyl-carrier protein] <=> 3-Oxohexanoyl-[acp] + CO2 + Acyl-carrier protein (R04952, EC 2.3.1.179). Catalysed by 3-oxoacyl-[acyl-carrier-protein] synthase II: A7L45_21640.
Step 6: 3-Oxohexanoyl-[acp] <=> (3R)-3-Hydroxyhexanoyl-[acyl-carrier protein]. (3R)-3-Hydroxyhexanoyl-[acyl-carrier protein] + NADP+ <=> 3-Oxohexanoyl-[acp] + NADPH + H+ (R04953, EC 1.1.1.100). Catalysed by 3-oxoacyl-[acyl-carrier protein] reductase: A7L45_05375, A7L45_21645.
Step 7: (3R)-3-Hydroxyhexanoyl-[acyl-carrier protein] <=> trans-Hex-2-enoyl-[acp]. (3R)-3-Hydroxyhexanoyl-[acyl-carrier protein] <=> trans-Hex-2-enoyl-[acp] + H2O (R04954, EC 4.2.1.59). Catalysed by 3-hydroxyacyl-[acyl-carrier-protein] dehydratase: A7L45_21630.
Step 8: trans-Hex-2-enoyl-[acp] <=> Hexanoyl-[acp]. Hexanoyl-[acp] + NAD+ <=> trans-Hex-2-enoyl-[acp] + NADH + H+ (R04955, EC 1.3.1.9). Catalysed by enoyl-[acyl-carrier protein] reductase II: A7L45_10995, A7L45_21655.
Step 9: Hexanoyl-[acp] + Malonyl-[acyl-carrier protein] <=> 3-Oxooctanoyl-[acp]. Hexanoyl-[acp] + Malonyl-[acyl-carrier protein] <=> 3-Oxooctanoyl-[acp] + CO2 + Acyl-carrier protein (R04957, EC 2.3.1.179). Catalysed by 3-oxoacyl-[acyl-carrier-protein] synthase II: A7L45_21640.
Step 10: 3-Oxooctanoyl-[acp] <=> (3R)-3-Hydroxyoctanoyl-[acyl-carrier protein]. (3R)-3-Hydroxyoctanoyl-[acyl-carrier protein] + NADP+ <=> 3-Oxooctanoyl-[acp] + NADPH + H+ (R04536, EC 1.1.1.100). Catalysed by 3-oxoacyl-[acyl-carrier protein] reductase: A7L45_05375, A7L45_21645.
Step 11: (3R)-3-Hydroxyoctanoyl-[acyl-carrier protein] <=> trans-Oct-2-enoyl-[acp]. (3R)-3-Hydroxyoctanoyl-[acyl-carrier protein] <=> trans-Oct-2-enoyl-[acp] + H2O (R04537, EC 4.2.1.59). Catalysed by 3-hydroxyacyl-[acyl-carrier-protein] dehydratase: A7L45_21630.
Step 12: trans-Oct-2-enoyl-[acp] <=> Octanoyl-[acp]. Octanoyl-[acp] + NAD+ <=> trans-Oct-2-enoyl-[acp] + NADH + H+ (R04958, EC 1.3.1.9). Catalysed by enoyl-[acyl-carrier protein] reductase II: A7L45_10995, A7L45_21655.
Step 13: Octanoyl-[acp] + Malonyl-[acyl-carrier protein] <=> 3-Oxodecanoyl-[acp]. Octanoyl-[acp] + Malonyl-[acyl-carrier protein] <=> 3-Oxodecanoyl-[acp] + CO2 + Acyl-carrier protein (R04960, EC 2.3.1.179). Catalysed by 3-oxoacyl-[acyl-carrier-protein] synthase II: A7L45_21640.
Step 14: 3-Oxodecanoyl-[acp] <=> (3R)-3-Hydroxydecanoyl-[acyl-carrier protein]. (3R)-3-Hydroxydecanoyl-[acyl-carrier protein] + NADP+ <=> 3-Oxodecanoyl-[acp] + NADPH (R04534, EC 1.1.1.100). Catalysed by 3-oxoacyl-[acyl-carrier protein] reductase: A7L45_05375, A7L45_21645.
Step 15: (3R)-3-Hydroxydecanoyl-[acyl-carrier protein] <=> trans-Dec-2-enoyl-[acp]. (3R)-3-Hydroxydecanoyl-[acyl-carrier protein] <=> trans-Dec-2-enoyl-[acp] + H2O (R04535, EC 4.2.1.59). Catalysed by 3-hydroxyacyl-[acyl-carrier-protein] dehydratase: A7L45_21630.
Step 16: trans-Dec-2-enoyl-[acp] <=> Decanoyl-[acp]. Decanoyl-[acp] + NAD+ <=> trans-Dec-2-enoyl-[acp] + NADH + H+ (R04961, EC 1.3.1.9). Catalysed by enoyl-[acyl-carrier protein] reductase II: A7L45_10995, A7L45_21655.
Step 17: Decanoyl-[acp] + Malonyl-[acyl-carrier protein] <=> 3-Oxododecanoyl-[acp]. Decanoyl-[acp] + Malonyl-[acyl-carrier protein] <=> 3-Oxododecanoyl-[acp] + CO2 + Acyl-carrier protein (R04963, EC 2.3.1.179). Catalysed by 3-oxoacyl-[acyl-carrier-protein] synthase II: A7L45_21640.
Step 18: 3-Oxododecanoyl-[acp] <=> (3R)-3-Hydroxydodecanoyl-[acyl-carrier protein]. (3R)-3-Hydroxydodecanoyl-[acyl-carrier protein] + NADP+ <=> 3-Oxododecanoyl-[acp] + NADPH + H+ (R04964, EC 1.1.1.100). Catalysed by 3-oxoacyl-[acyl-carrier protein] reductase: A7L45_05375, A7L45_21645.
Step 19: (3R)-3-Hydroxydodecanoyl-[acyl-carrier protein] <=> trans-Dodec-2-enoyl-[acp]. (3R)-3-Hydroxydodecanoyl-[acyl-carrier protein] <=> trans-Dodec-2-enoyl-[acp] + H2O (R04965, EC 4.2.1.59). Catalysed by 3-hydroxyacyl-[acyl-carrier-protein] dehydratase: A7L45_21630.
Step 20: trans-Dodec-2-enoyl-[acp] <=> Dodecanoyl-[acyl-carrier protein]. Dodecanoyl-[acyl-carrier protein] + NAD+ <=> trans-Dodec-2-enoyl-[acp] + NADH + H+ (R04724, EC 1.3.1.9). Catalysed by enoyl-[acyl-carrier protein] reductase II: A7L45_10995, A7L45_21655.
Step 21: Dodecanoyl-[acyl-carrier protein] + Malonyl-[acyl-carrier protein] <=> 3-Oxotetradecanoyl-[acp]. Dodecanoyl-[acyl-carrier protein] + Malonyl-[acyl-carrier protein] <=> 3-Oxotetradecanoyl-[acp] + CO2 + Acyl-carrier protein (R04726, EC 2.3.1.179). Catalysed by 3-oxoacyl-[acyl-carrier-protein] synthase II: A7L45_21640.
Step 22: 3-Oxotetradecanoyl-[acp] <=> (3R)-3-Hydroxytetradecanoyl-[acyl-carrier protein]. (3R)-3-Hydroxytetradecanoyl-[acyl-carrier protein] + NADP+ <=> 3-Oxotetradecanoyl-[acp] + NADPH + H+ (R04566, EC 1.1.1.100). Catalysed by 3-oxoacyl-[acyl-carrier protein] reductase: A7L45_05375, A7L45_21645.
Step 23: (3R)-3-Hydroxytetradecanoyl-[acyl-carrier protein] <=> trans-Tetradec-2-enoyl-[acp]. (3R)-3-Hydroxytetradecanoyl-[acyl-carrier protein] <=> trans-Tetradec-2-enoyl-[acp] + H2O (R04568, EC 4.2.1.59). Catalysed by 3-hydroxyacyl-[acyl-carrier-protein] dehydratase: A7L45_21630.
Step 24: trans-Tetradec-2-enoyl-[acp] <=> Tetradecanoyl-[acp]. Tetradecanoyl-[acp] + NAD+ <=> trans-Tetradec-2-enoyl-[acp] + NADH + H+ (R04966, EC 1.3.1.9). Catalysed by enoyl-[acyl-carrier protein] reductase II: A7L45_10995, A7L45_21655.
Step 25: Tetradecanoyl-[acp] + Malonyl-[acyl-carrier protein] <=> 3-Oxohexadecanoyl-[acp]. Tetradecanoyl-[acp] + Malonyl-[acyl-carrier protein] <=> 3-Oxohexadecanoyl-[acp] + CO2 + Acyl-carrier protein (R04968, EC 2.3.1.179). Catalysed by 3-oxoacyl-[acyl-carrier-protein] synthase II: A7L45_21640.
Step 26: 3-Oxohexadecanoyl-[acp] <=> (3R)-3-Hydroxypalmitoyl-[acyl-carrier protein]. (3R)-3-Hydroxypalmitoyl-[acyl-carrier protein] + NADP+ <=> 3-Oxohexadecanoyl-[acp] + NADPH + H+ (R04543, EC 1.1.1.100). Catalysed by 3-oxoacyl-[acyl-carrier protein] reductase: A7L45_05375, A7L45_21645.
Step 27: (3R)-3-Hydroxypalmitoyl-[acyl-carrier protein] <=> trans-Hexadec-2-enoyl-[acp]. (3R)-3-Hydroxypalmitoyl-[acyl-carrier protein] <=> trans-Hexadec-2-enoyl-[acp] + H2O (R04544, EC 4.2.1.59). Catalysed by 3-hydroxyacyl-[acyl-carrier-protein] dehydratase: A7L45_21630.
Step 28: trans-Hexadec-2-enoyl-[acp] <=> Hexadecanoyl-[acp]. Hexadecanoyl-[acp] + NAD+ <=> trans-Hexadec-2-enoyl-[acp] + NADH + H+ (R04969, EC 1.3.1.9). Catalysed by enoyl-[acyl-carrier protein] reductase II: A7L45_10995, A7L45_21655.

## Cobalamin biosynthesis, anaerobic, uroporphyrinogen III => sirohydrochlorin => cobyrinate a,c-diamide (module M00924, complete in this genome)
Step 1: Uroporphyrinogen III <=> Precorrin 2. 2 S-Adenosyl-L-methionine + Uroporphyrinogen III <=> 2 S-Adenosyl-L-homocysteine + Precorrin 2 (R03194, EC 2.1.1.107). Catalysed by uroporphyrinogen III methyltransferase / synthase: A7L45_19025.
Step 2: Precorrin 2 <=> Sirohydrochlorin. Precorrin 2 + NAD+ <=> Sirohydrochlorin + NADH + H+ (R03947, EC 1.3.1.76). Catalysed by precorrin-2 dehydrogenase: A7L45_19035.
Step 3: Sirohydrochlorin <=> Cobalt-sirohydrochlorin. Sirohydrochlorin + Cobalt ion <=> Cobalt-sirohydrochlorin + 2 H+ (R05807, EC 4.99.1.3). Catalysed by sirohydrochlorin cobaltochelatase: A7L45_18860.
Step 4: Cobalt-sirohydrochlorin <=> Cobalt-factor III. Cobalt-sirohydrochlorin + S-Adenosyl-L-methionine <=> Cobalt-factor III + S-Adenosyl-L-homocysteine (R05808, EC 2.1.1.151). Catalysed by precorrin-2/cobalt-factor-2 C20-methyltransferase: A7L45_18825.
Step 5: Cobalt-factor III <=> Cobalt-precorrin 4. S-Adenosyl-L-methionine + Cobalt-factor III + Reduced acceptor <=> S-Adenosyl-L-homocysteine + Cobalt-precorrin 4 + Acceptor (R11580, EC 2.1.1.272). Catalysed by precorrin-3B C17-methyltransferase / cobalt-factor III methyltransferase: A7L45_18815.
Step 6: Cobalt-precorrin 4 <=> Cobalt-precorrin 5A. Cobalt-precorrin 4 + S-Adenosyl-L-methionine <=> Cobalt-precorrin 5A + S-Adenosyl-L-homocysteine (R05810, EC 2.1.1.271). Catalysed by precorrin-4/cobalt-precorrin-4 C11-methyltransferase: A7L45_18820.
Step 7: Cobalt-precorrin 5A <=> Cobalt-precorrin 5B. Cobalt-precorrin 5A + H2O <=> Cobalt-precorrin 5B + Acetaldehyde (R07772, EC 3.7.1.12). Catalysed by cobalt-precorrin 5A hydrolase: A7L45_18915.
Step 8: Cobalt-precorrin 5B <=> Cobalt-precorrin 6. Cobalt-precorrin 5B + S-Adenosyl-L-methionine <=> Cobalt-precorrin 6 + S-Adenosyl-L-homocysteine (R07773, EC 2.1.1.195). Catalysed by cobalt-precorrin-5B (C1)-methyltransferase: A7L45_18835.
Step 9: Cobalt-precorrin 6 <=> Cobalt-dihydro-precorrin 6. Cobalt-precorrin 6 + NADH + H+ <=> Cobalt-dihydro-precorrin 6 + NAD+ (R05812, EC 1.3.1.106). Catalysed by precorrin-6A/cobalt-precorrin-6A reductase: A7L45_18810.
Step 10: Cobalt-dihydro-precorrin 6 <=> Cobalt-precorrin 7. Cobalt-dihydro-precorrin 6 + S-Adenosyl-L-methionine <=> Cobalt-precorrin 7 + S-Adenosyl-L-homocysteine + CO2 (R07774, EC 2.1.1.196). Catalysed by cobalt-precorrin-6B (C15)-methyltransferase: A7L45_19005.
Step 11: Cobalt-precorrin 7 <=> Cobalt-precorrin 8. Cobalt-precorrin 7 + S-Adenosyl-L-methionine <=> Cobalt-precorrin 8 + S-Adenosyl-L-homocysteine (R07775, EC 2.1.1.289). Catalysed by cobalt-precorrin-7 (C5)-methyltransferase: A7L45_18830.
Step 12: Cobalt-precorrin 8 <=> Cobyrinate (R05814, EC 5.4.99.60). Catalysed by precorrin-8X/cobalt-precorrin-8 methylmutase: cbiC (A7L45_18845).
Step 13: Cobyrinate <=> Cob(II)yrinate a,c diamide. Cobyrinate + 2 L-Glutamine + 2 ATP + 2 H2O <=> Cob(II)yrinate a,c diamide + 2 L-Glutamate + 2 ADP + 2 Orthophosphate (R05815, EC 6.3.5.11). Catalysed by cobyrinic acid a,c-diamide synthase: A7L45_18850.

## Valine/isoleucine biosynthesis, pyruvate => valine / 2-oxobutanoate => isoleucine (module M00019, complete in this genome)
Step 1: Pyruvate <=> (S)-2-Acetolactate. (S)-2-Acetolactate + CO2 <=> 2 Pyruvate (R00226, EC 2.2.1.6). Catalysed by acetolactate synthase I/II/III large subunit: A7L45_03635, A7L45_09405, A7L45_16690, A7L45_17190; acetolactate synthase I/III small subunit: A7L45_09410, A7L45_16700.
Step 2: (S)-2-Acetolactate <=> 3-Hydroxy-3-methyl-2-oxobutanoic acid (R05071, EC 1.1.1.86). Catalysed by ketol-acid reductoisomerase: A7L45_16695.
Step 3: 3-Hydroxy-3-methyl-2-oxobutanoic acid => (R)-2,3-Dihydroxy-3-methylbutanoate. (R)-2,3-Dihydroxy-3-methylbutanoate + NADP+ <=> 3-Hydroxy-3-methyl-2-oxobutanoic acid + NADPH + H+ (R04440, EC 1.1.1.86). Catalysed by ketol-acid reductoisomerase: A7L45_16695.
* Alternative to steps 2-3: (S)-2-Acetolactate => (R)-2,3-Dihydroxy-3-methylbutanoate. (R)-2,3-Dihydroxy-3-methylbutanoate + NADP+ <=> (S)-2-Acetolactate + NADPH + H+ (R04439, EC 1.1.1.86). Catalysed by ketol-acid reductoisomerase: A7L45_16695.
Step 4: (R)-2,3-Dihydroxy-3-methylbutanoate <=> 3-Methyl-2-oxobutanoic acid. (R)-2,3-Dihydroxy-3-methylbutanoate <=> 3-Methyl-2-oxobutanoic acid + H2O (R04441, EC 4.2.1.9). Catalysed by dihydroxy-acid dehydratase: A7L45_06195, A7L45_07270.
Step 5: 3-Methyl-2-oxobutanoic acid <=> L-Valine. L-Valine + 2-Oxoglutarate <=> 3-Methyl-2-oxobutanoic acid + L-Glutamate (R01214, EC 2.6.1.42). Catalysed by branched-chain amino acid aminotransferase: A7L45_01495, A7L45_14475.
Step 6: New starting compound: 2-Oxobutanoate <=> (S)-2-Aceto-2-hydroxybutanoate. Pyruvate + 2-Oxobutanoate <=> (S)-2-Aceto-2-hydroxybutanoate + CO2 (R08648, EC 2.2.1.6). Catalysed by acetolactate synthase I/II/III large subunit: A7L45_03635, A7L45_09405, A7L45_16690, A7L45_17190; acetolactate synthase I/III small subunit: A7L45_09410, A7L45_16700.
Step 7: (S)-2-Aceto-2-hydroxybutanoate <=> (R)-3-Hydroxy-3-methyl-2-oxopentanoate (R05069, EC 1.1.1.86). Catalysed by ketol-acid reductoisomerase: A7L45_16695.
Step 8: (R)-3-Hydroxy-3-methyl-2-oxopentanoate => (R)-2,3-Dihydroxy-3-methylpentanoate. (R)-2,3-Dihydroxy-3-methylpentanoate + NADP+ <=> (R)-3-Hydroxy-3-methyl-2-oxopentanoate + NADPH + H+ (R05068, EC 1.1.1.86). Catalysed by ketol-acid reductoisomerase: A7L45_16695.
Step 9: (R)-2,3-Dihydroxy-3-methylpentanoate <=> (S)-3-Methyl-2-oxopentanoic acid. (R)-2,3-Dihydroxy-3-methylpentanoate <=> (S)-3-Methyl-2-oxopentanoic acid + H2O (R05070, EC 4.2.1.9). Catalysed by dihydroxy-acid dehydratase: A7L45_06195, A7L45_07270.
Step 10: (S)-3-Methyl-2-oxopentanoic acid <=> L-Isoleucine. L-Isoleucine + 2-Oxoglutarate <=> (S)-3-Methyl-2-oxopentanoic acid + L-Glutamate (R02199, EC 2.6.1.42). Catalysed by branched-chain amino acid aminotransferase: A7L45_01495, A7L45_14475.

## Glycolysis (Embden-Meyerhof pathway), glucose => pyruvate (module M00001, complete in this genome)
Step 1: alpha-D-Glucose <=> alpha-D-Glucose 6-phosphate. ATP + alpha-D-Glucose <=> ADP + alpha-D-Glucose 6-phosphate (R01786, EC 2.7.1.2). Catalysed by glucokinase: A7L45_11350.
Step 2: alpha-D-Glucose 6-phosphate <=> D-Fructose 6-phosphate (R13199, EC 5.3.1.9). Catalysed by glucose-6-phosphate isomerase: A7L45_01545.
Step 3: D-Fructose 6-phosphate <=> D-Fructose 1,6-bisphosphate. ATP + D-Fructose 6-phosphate <=> ADP + D-Fructose 1,6-bisphosphate (R00756, EC 2.7.1.11). Catalysed by 6-phosphofructokinase 1: A7L45_19900; ATP-dependent phosphofructokinase / diphosphate-dependent phosphofructokinase: A7L45_06635, A7L45_15885.
Step 4: D-Fructose 1,6-bisphosphate <=> Glycerone phosphate + D-Glyceraldehyde 3-phosphate (R01068, EC 4.1.2.13). Catalysed by fructose-bisphosphate aldolase, class I: A7L45_17645; fructose-bisphosphate aldolase, class II: A7L45_09115, A7L45_19615.
Step 5: Glycerone phosphate <=> D-Glyceraldehyde 3-phosphate. D-Glyceraldehyde 3-phosphate <=> Glycerone phosphate (R01015, EC 5.3.1.1). Catalysed by triosephosphate isomerase (TIM): A7L45_19490.
Step 6: D-Glyceraldehyde 3-phosphate <=> 3-Phospho-D-glyceroyl phosphate. D-Glyceraldehyde 3-phosphate + Orthophosphate + NAD+ <=> 3-Phospho-D-glyceroyl phosphate + NADH + H+ (R01061, EC 1.2.1.12). Catalysed by glyceraldehyde 3-phosphate dehydrogenase (phosphorylating): A7L45_19500.
Step 7: 3-Phospho-D-glyceroyl phosphate <=> 3-Phospho-D-glycerate. ATP + 3-Phospho-D-glycerate <=> ADP + 3-Phospho-D-glyceroyl phosphate (R01512, EC 2.7.2.3). Catalysed by phosphoglycerate kinase: pgk (A7L45_19495).
Step 8: 3-Phospho-D-glycerate <=> 2-Phospho-D-glycerate. 2-Phospho-D-glycerate <=> 3-Phospho-D-glycerate (R01518, EC 5.4.2.11, 5.4.2.12). Catalysed by 2,3-bisphosphoglycerate-dependent phosphoglycerate mutase: gpmA (A7L45_04500); 2,3-bisphosphoglycerate-independent phosphoglycerate mutase: A7L45_19485; 2,3-bisphosphoglycerate-independent phosphoglycerate mutase: A7L45_06905.
Step 9: 2-Phospho-D-glycerate <=> Phosphoenolpyruvate. 2-Phospho-D-glycerate <=> Phosphoenolpyruvate + H2O (R00658, EC 4.2.1.11). Catalysed by enolase 1/2/3: A7L45_19480.
Step 10: Phosphoenolpyruvate <=> Pyruvate. ATP + Pyruvate <=> ADP + Phosphoenolpyruvate (R00200, EC 2.7.1.40). Catalysed by pyruvate kinase: A7L45_02765, A7L45_16000, A7L45_19895.

## Lysine biosynthesis, succinyl-DAP pathway, aspartate => lysine (module M00016, complete in this genome)
Step 1: L-Aspartate <=> 4-Phospho-L-aspartate. ATP + L-Aspartate <=> ADP + 4-Phospho-L-aspartate (R00480, EC 2.7.2.4). Catalysed by aspartate kinase: A7L45_06845, A7L45_12920, A7L45_19760.
Step 2: 4-Phospho-L-aspartate <=> L-Aspartate 4-semialdehyde. L-Aspartate 4-semialdehyde + Orthophosphate + NADP+ <=> 4-Phospho-L-aspartate + NADPH + H+ (R02291, EC 1.2.1.11). Catalysed by aspartate-semialdehyde dehydrogenase: A7L45_18975.
Step 3: L-Aspartate 4-semialdehyde <=> (2S,4S)-4-Hydroxy-2,3,4,5-tetrahydrodipicolinate. L-Aspartate 4-semialdehyde + Pyruvate <=> (2S,4S)-4-Hydroxy-2,3,4,5-tetrahydrodipicolinate + H2O (R10147, EC 4.3.3.7). Catalysed by 4-hydroxy-tetrahydrodipicolinate synthase: A7L45_17525.
Step 4: (2S,4S)-4-Hydroxy-2,3,4,5-tetrahydrodipicolinate <=> 2,3,4,5-Tetrahydrodipicolinate. 2,3,4,5-Tetrahydrodipicolinate + NAD+ + H2O <=> (2S,4S)-4-Hydroxy-2,3,4,5-tetrahydrodipicolinate + NADH + H+ (R04198, EC 1.17.1.8). Catalysed by 4-hydroxy-tetrahydrodipicolinate reductase: A7L45_17530. Alternatively: 2,3,4,5-Tetrahydrodipicolinate + NADP+ + H2O <=> (2S,4S)-4-Hydroxy-2,3,4,5-tetrahydrodipicolinate + NADPH + H+ (R04199, EC 1.17.1.8). Catalysed by 4-hydroxy-tetrahydrodipicolinate reductase: A7L45_17530.
Step 5: 2,3,4,5-Tetrahydrodipicolinate <=> N-Succinyl-2-L-amino-6-oxoheptanedioate. Succinyl-CoA + 2,3,4,5-Tetrahydrodipicolinate + H2O <=> CoA + N-Succinyl-2-L-amino-6-oxoheptanedioate (R04365, EC 2.3.1.117). Catalysed by 2,3,4,5-tetrahydropyridine-2,6-dicarboxylate N-succinyltransferase: A7L45_17540.
Step 6: N-Succinyl-2-L-amino-6-oxoheptanedioate <=> N-Succinyl-LL-2,6-diaminoheptanedioate. N-Succinyl-LL-2,6-diaminoheptanedioate + 2-Oxoglutarate <=> N-Succinyl-2-L-amino-6-oxoheptanedioate + L-Glutamate (R04475, EC 2.6.1.17). Catalysed by acetylornithine/N-succinyldiaminopimelate aminotransferase: A7L45_05605.
Step 7: N-Succinyl-LL-2,6-diaminoheptanedioate <=> LL-2,6-Diaminoheptanedioate. N-Succinyl-LL-2,6-diaminoheptanedioate + H2O <=> Succinate + LL-2,6-Diaminoheptanedioate (R02734, EC 3.5.1.18). Catalysed by succinyl-diaminopimelate desuccinylase: A7L45_19860.
Step 8: LL-2,6-Diaminoheptanedioate <=> meso-2,6-Diaminoheptanedioate (R02735, EC 5.1.1.7). Catalysed by diaminopimelate epimerase: A7L45_13940.
Step 9: meso-2,6-Diaminoheptanedioate <=> L-Lysine. meso-2,6-Diaminoheptanedioate <=> L-Lysine + CO2 (R00451, EC 4.1.1.20). Catalysed by diaminopimelate decarboxylase: A7L45_19755.

## Methionine biosynthesis, aspartate => homoserine => methionine (module M00017, complete in this genome)
Step 1: L-Aspartate <=> 4-Phospho-L-aspartate. Reaction R00480 (A7L45_06845, A7L45_12920, A7L45_19760), as in step 1 of module M00016.
Step 2: 4-Phospho-L-aspartate <=> L-Aspartate 4-semialdehyde. Reaction R02291 (A7L45_18975), as in step 2 of module M00016.
Step 3: L-Aspartate 4-semialdehyde <=> L-Homoserine. L-Homoserine + NAD+ <=> L-Aspartate 4-semialdehyde + NADH + H+ (R01773, EC 1.1.1.3). Catalysed by homoserine dehydrogenase: A7L45_06850, A7L45_06915. Alternatively: L-Homoserine + NADP+ <=> L-Aspartate 4-semialdehyde + NADPH + H+ (R01775, EC 1.1.1.3). Catalysed by homoserine dehydrogenase: A7L45_06850, A7L45_06915.
Step 4: L-Homoserine <=> O-Succinyl-L-homoserine. Succinyl-CoA + L-Homoserine <=> CoA + O-Succinyl-L-homoserine (R01777, EC 2.3.1.46). Catalysed by homoserine O-succinyltransferase/O-acetyltransferase: A7L45_05000.
Step 5: O-Succinyl-L-homoserine <=> L-Cystathionine. O-Succinyl-L-homoserine + L-Cysteine <=> L-Cystathionine + Succinate (R03260, EC 2.5.1.48). Catalysed by cystathionine gamma-synthase: A7L45_03425.
Step 6: From the product of step 3: L-Homoserine <=> O-Phospho-L-homoserine. ATP + L-Homoserine <=> ADP + O-Phospho-L-homoserine (R01771, EC 2.7.1.39). Catalysed by homoserine kinase: A7L45_09455.
Step 7: O-Phospho-L-homoserine <=> L-Cystathionine. Reaction R13363. No gene is listed for this step.
Step 8: L-Cystathionine <=> L-Homocysteine. L-Cystathionine + H2O <=> L-Homocysteine + Ammonia + Pyruvate (R01286, EC 4.4.1.13). Catalysed by cysteine-S-conjugate beta-lyase: A7L45_20470.
Step 9: L-Homocysteine <=> L-Methionine. 5-Methyltetrahydrofolate + L-Homocysteine <=> Tetrahydrofolate + L-Methionine (R00946, EC 2.1.1.13). Catalysed by 5-methyltetrahydrofolate--homocysteine methyltransferase: A7L45_06895; methionine synthase / methylenetetrahydrofolate reductase (NADH): A7L45_18015.

## Gluconeogenesis, oxaloacetate => fructose-6P (module M00003, complete in this genome)
Step 1: Oxaloacetate <=> Phosphoenolpyruvate. ATP + Oxaloacetate <=> ADP + Phosphoenolpyruvate + CO2 (R00341, EC 4.1.1.49). Catalysed by phosphoenolpyruvate carboxykinase (ATP): A7L45_03630.
Step 2: Phosphoenolpyruvate <=> 2-Phospho-D-glycerate. Reaction R00658 (A7L45_19480), as in step 9 of module M00001.
Step 3: 2-Phospho-D-glycerate <=> 3-Phospho-D-glycerate. Reaction R01518 (gpmA, A7L45_19485, A7L45_06905), as in step 8 of module M00001.
Step 4: 3-Phospho-D-glycerate <=> 3-Phospho-D-glyceroyl phosphate. Reaction R01512 (pgk), as in step 7 of module M00001.
Step 5: 3-Phospho-D-glyceroyl phosphate <=> D-Glyceraldehyde 3-phosphate. Reaction R01061 (A7L45_19500), as in step 6 of module M00001.
Step 6: D-Glyceraldehyde 3-phosphate <=> Glycerone phosphate. Reaction R01015 (A7L45_19490), as in step 5 of module M00001.
Step 7: Glycerone phosphate + D-Glyceraldehyde 3-phosphate <=> D-Fructose 1,6-bisphosphate. Reaction R01068 (A7L45_17645, A7L45_09115, A7L45_19615), as in step 4 of module M00001.
Step 8: D-Fructose 1,6-bisphosphate <=> D-Fructose 6-phosphate. D-Fructose 1,6-bisphosphate + H2O <=> D-Fructose 6-phosphate + Orthophosphate (R00762, EC 3.1.3.11). Catalysed by fructose-1,6-bisphosphatase III: A7L45_01440.

## UDP-MurNAc biosynthesis, Fru-6P => UDP-MurNAc (module M00995, complete in this genome)
Step 1: D-Fructose 6-phosphate <=> D-Glucosamine 6-phosphate. L-Glutamine + D-Fructose 6-phosphate <=> L-Glutamate + D-Glucosamine 6-phosphate (R00768, EC 2.6.1.16). Catalysed by glutamine---fructose-6-phosphate transaminase (isomerizing): A7L45_20660.
Step 2: D-Glucosamine 6-phosphate <=> alpha-D-Glucosamine 1-phosphate. alpha-D-Glucosamine 1-phosphate <=> D-Glucosamine 6-phosphate (R02060, EC 5.4.2.10). Catalysed by phosphoglucosamine mutase: A7L45_20665.
Step 3: alpha-D-Glucosamine 1-phosphate <=> N-Acetyl-alpha-D-glucosamine 1-phosphate. Acetyl-CoA + alpha-D-Glucosamine 1-phosphate <=> CoA + N-Acetyl-alpha-D-glucosamine 1-phosphate (R05332, EC 2.3.1.157). Catalysed by bifunctional UDP-N-acetylglucosamine pyrophosphorylase / glucosamine-1-phosphate N-acetyltransferase: A7L45_21330.
Step 4: N-Acetyl-alpha-D-glucosamine 1-phosphate <=> UDP-N-acetyl-alpha-D-glucosamine. UTP + N-Acetyl-alpha-D-glucosamine 1-phosphate <=> Diphosphate + UDP-N-acetyl-alpha-D-glucosamine (R00416, EC 2.7.7.23). Catalysed by bifunctional UDP-N-acetylglucosamine pyrophosphorylase / glucosamine-1-phosphate N-acetyltransferase: A7L45_21330.
Step 5: UDP-N-acetyl-alpha-D-glucosamine <=> UDP-N-acetyl-3-(1-carboxyvinyl)-D-glucosamine. Phosphoenolpyruvate + UDP-N-acetyl-alpha-D-glucosamine <=> UDP-N-acetyl-3-(1-carboxyvinyl)-D-glucosamine + Orthophosphate (R00660, EC 2.5.1.7). Catalysed by UDP-N-acetylglucosamine 1-carboxyvinyltransferase: A7L45_01230, A7L45_21505.
Step 6: UDP-N-acetyl-3-(1-carboxyvinyl)-D-glucosamine <=> UDP-N-acetylmuramate. UDP-N-acetylmuramate + NAD+ <=> UDP-N-acetyl-3-(1-carboxyvinyl)-D-glucosamine + NADH + H+ (R03191, EC 1.3.1.98). Catalysed by UDP-N-acetylmuramate dehydrogenase: A7L45_19930. Alternatively: UDP-N-acetylmuramate + NADP+ <=> UDP-N-acetyl-3-(1-carboxyvinyl)-D-glucosamine + NADPH + H+ (R03192, EC 1.3.1.98). Catalysed by UDP-N-acetylmuramate dehydrogenase: A7L45_19930.

## Tryptophan biosynthesis, chorismate => tryptophan (module M00023, complete in this genome)
Step 1: Chorismate <=> Anthranilate. Chorismate + Ammonia <=> Anthranilate + Pyruvate + H2O (R00985, EC 4.1.3.27). Catalysed by anthranilate synthase component I: A7L45_10625; anthranilate synthase component II: A7L45_10620. Alternatively: Chorismate + L-Glutamine <=> Anthranilate + Pyruvate + L-Glutamate (R00986, EC 4.1.3.27). Catalysed by anthranilate synthase component I: A7L45_10625; anthranilate synthase component II: A7L45_10620.
Step 2: Anthranilate <=> N-(5-Phospho-D-ribosyl)anthranilate. N-(5-Phospho-D-ribosyl)anthranilate + Diphosphate <=> Anthranilate + 5-Phospho-alpha-D-ribose 1-diphosphate (R01073, EC 2.4.2.18). Catalysed by anthranilate phosphoribosyltransferase: A7L45_10615.
Step 3: N-(5-Phospho-D-ribosyl)anthranilate <=> 1-(2-Carboxyphenylamino)-1-deoxy-D-ribulose 5-phosphate (R03509, EC 5.3.1.24). Catalysed by phosphoribosylanthranilate isomerase: A7L45_04050, A7L45_10605.
Step 4: 1-(2-Carboxyphenylamino)-1-deoxy-D-ribulose 5-phosphate <=> Indoleglycerol phosphate. 1-(2-Carboxyphenylamino)-1-deoxy-D-ribulose 5-phosphate <=> Indoleglycerol phosphate + CO2 + H2O (R03508, EC 4.1.1.48). Catalysed by indole-3-glycerol phosphate synthase: A7L45_10610.
Step 5: Indoleglycerol phosphate <=> L-Tryptophan. L-Serine + Indoleglycerol phosphate <=> L-Tryptophan + D-Glyceraldehyde 3-phosphate + H2O (R02722, EC 4.2.1.20). Catalysed by tryptophan synthase alpha chain: A7L45_10595; tryptophan synthase beta chain: A7L45_10600.

## De novo pyrimidine biosynthesis, glutamine (+ PRPP) => UMP (module M00051, complete in this genome)
Step 1: L-Glutamine <=> Carbamoyl phosphate. 2 ATP + L-Glutamine + HCO3- + H2O <=> 2 ADP + Orthophosphate + L-Glutamate + Carbamoyl phosphate (R00575, EC 6.3.5.5). Catalysed by carbamoyl-phosphate synthase large subunit: A7L45_10790; carbamoyl-phosphate synthase small subunit: A7L45_10785.
Step 2: Carbamoyl phosphate <=> N-Carbamoyl-L-aspartate. Carbamoyl phosphate + L-Aspartate <=> Orthophosphate + N-Carbamoyl-L-aspartate (R01397, EC 2.1.3.2). Catalysed by aspartate carbamoyltransferase catalytic subunit: A7L45_19205; aspartate carbamoyltransferase regulatory subunit: A7L45_19200.
Step 3: N-Carbamoyl-L-aspartate <=> (S)-Dihydroorotate. (S)-Dihydroorotate + H2O <=> N-Carbamoyl-L-aspartate (R01993, EC 3.5.2.3). Catalysed by dihydroorotase: A7L45_19195.
Step 4: (S)-Dihydroorotate <=> Orotate. (S)-Dihydroorotate + NAD+ <=> Orotate + H+ + NADH (R01869, EC 1.3.1.14). Catalysed by dihydroorotate dehydrogenase electron transfer subunit: A7L45_19185; dihydroorotate dehydrogenase (NAD+) catalytic subunit: A7L45_19180.
Step 5: Orotate + 5-Phospho-alpha-D-ribose 1-diphosphate <=> Orotidine 5'-phosphate. Orotidine 5'-phosphate + Diphosphate <=> Orotate + 5-Phospho-alpha-D-ribose 1-diphosphate (R01870, EC 2.4.2.10). Catalysed by orotate phosphoribosyltransferase: A7L45_19175.
Step 6: Orotidine 5'-phosphate <=> UMP. Orotidine 5'-phosphate <=> UMP + CO2 (R00965, EC 4.1.1.23). Catalysed by orotidine-5'-phosphate decarboxylase: A7L45_19190.

## NAD biosynthesis, aspartate => quinolinate => NAD (module M00115, complete in this genome)
Step 1: L-Aspartate <=> Iminoaspartate. L-Aspartate + Oxygen <=> Iminoaspartate + Hydrogen peroxide (R00481, EC 1.4.3.16). Catalysed by L-aspartate oxidase: A7L45_15705.
Step 2: Iminoaspartate <=> Quinolinate. Quinolinate + 2 H2O + Orthophosphate <=> Iminoaspartate + Glycerone phosphate (R04292, EC 2.5.1.72). Catalysed by quinolinate synthase: A7L45_15710.
Step 3: Quinolinate <=> Nicotinate D-ribonucleotide. Nicotinate D-ribonucleotide + Diphosphate + CO2 <=> Quinolinate + 5-Phospho-alpha-D-ribose 1-diphosphate (R03348, EC 2.4.2.19). Catalysed by nicotinate-nucleotide pyrophosphorylase (carboxylating): A7L45_15700.
Step 4: Nicotinate D-ribonucleotide <=> Deamino-NAD+. ATP + Nicotinate D-ribonucleotide <=> Diphosphate + Deamino-NAD+ (R03005, EC 2.7.7.18). Catalysed by nicotinate-nucleotide adenylyltransferase: A7L45_15205.
Step 5: Deamino-NAD+ <=> NAD+. ATP + Deamino-NAD+ + Ammonia <=> AMP + Diphosphate + NAD+ (R00189, EC 6.3.1.5). Catalysed by NAD+ synthase: A7L45_06365, A7L45_06380. Alternatively: ATP + Deamino-NAD+ + L-Glutamine + H2O <=> AMP + Diphosphate + NAD+ + L-Glutamate (R00257, EC 6.3.5.1). Catalysed by NAD+ synthase (glutamine-hydrolysing): A7L45_18125.

## Guanine ribonucleotide biosynthesis, IMP => GDP,GTP (module M00050, complete in this genome)
Step 1: IMP <=> Xanthosine 5'-phosphate. IMP + NAD+ + H2O <=> Xanthosine 5'-phosphate + NADH + H+ (R01130, EC 1.1.1.205). Catalysed by IMP dehydrogenase: A7L45_01665.
Step 2: Xanthosine 5'-phosphate <=> GMP. ATP + Xanthosine 5'-phosphate + Ammonia <=> AMP + Diphosphate + GMP (R01230, EC 6.3.5.2). Catalysed by GMP synthase (glutamine-hydrolysing): A7L45_01670. Alternatively: ATP + Xanthosine 5'-phosphate + L-Glutamine + H2O <=> AMP + Diphosphate + GMP + L-Glutamate (R01231, EC 6.3.5.2). Catalysed by GMP synthase (glutamine-hydrolysing): A7L45_01670.
Step 3: GMP <=> GDP. ATP + GMP <=> ADP + GDP (R00332, EC 2.7.4.8). Catalysed by guanylate kinase: A7L45_13295.
Step 4: GDP <=> GTP. ATP + GDP <=> ADP + GTP (R00330, EC 2.7.4.6). Catalysed by nucleoside-diphosphate kinase: A7L45_15790.

## Pyrimidine ribonucleotide biosynthesis, UMP => UDP/UTP,CDP/CTP (module M00052, complete in this genome)
Step 1: UMP <=> UDP. ATP + UMP <=> ADP + UDP (R00158, EC 2.7.4.22). Catalysed by uridylate kinase: A7L45_13020.
Step 2: UDP <=> UTP. ATP + UDP <=> ADP + UTP (R00156, EC 2.7.4.6). Catalysed by nucleoside-diphosphate kinase: A7L45_15790.
